Glycolysis / Gluconeogenesis in an organism or community that the file does not name
Subsystem of Model Exported from COBRA Toolbox (davinsaviro/21soilGEMs), a genome-scale metabolic model of an organism or community that the file does not name. It holds 32 reactions and 42 genes.

1. 2-phospho-D-glycerate hydro-lyase (phosphoenolpyruvate-forming)
   2-Phospho-D-glycerate ⇌ H2O + Phosphoenolpyruvate  (cytoplasm)
   Genes: Cau_ji_chr_2411
   Note: Included by getKEGGModelForOrganism (using HMMs)

2. ATP:pyruvate,water phosphotransferase
   H2O + ATP + Pyruvate ⇌ Orthophosphate + AMP + Phosphoenolpyruvate  (cytoplasm)
   Genes: Cau_ji_chr_2560
   Note: Included by getKEGGModelForOrganism (using HMMs)

3. ATP:pyruvate 2-O-phosphotransferase
   ATP + Pyruvate ⇌ ADP + Phosphoenolpyruvate  (cytoplasm)
   Genes: Cau_ji_chr_3071
   Note: Included by getKEGGModelForOrganism (using HMMs)

4. ATP:pyruvate,phosphate phosphotransferase
   ATP + Orthophosphate + Pyruvate ⇌ Diphosphate + AMP + Phosphoenolpyruvate  (cytoplasm)
   Genes: Cau_ji_chr_2560
   Note: Included by getKEGGModelForOrganism (using HMMs)

5. (S)-Lactate:NAD+ oxidoreductase
   NAD+ + (S)-Lactate ⇌ NADH + Pyruvate + H+  (cytoplasm)
   Genes: Cau_ji_chr_4563
   Note: Included by getKEGGModelForOrganism (using HMMs)

6. pyruvate:thiamin diphosphate acetaldehydetransferase (decarboxylating)
   Pyruvate + Thiamin diphosphate → CO2 + 2-(alpha-Hydroxyethyl)thiamine diphosphate  (cytoplasm)
   Genes: Cau_ji_chr_1469 or Cau_ji_chr_2409 or Cau_ji_chr_2408 or Cau_ji_chr_1797 or Cau_ji_chr_1468
   Note: Included by getKEGGModelForOrganism (using HMMs)

7. 2-(alpha-Hydroxyethyl)thiamine diphosphate:lipoamide
   2-(alpha-Hydroxyethyl)thiamine diphosphate + Enzyme N6-(lipoyl)lysine ⇌ Thiamin diphosphate + [Dihydrolipoyllysine-residue acetyltransferase] S-acetyldihydrolipoyllysine  (cytoplasm)
   Genes: Cau_ji_chr_2409 or Cau_ji_chr_2408 or Cau_ji_chr_1797
   Note: Included by getKEGGModelForOrganism (using HMMs)

8. acetyl-CoA:enzyme N6-(dihydrolipoyl)lysine S-acetyltransferase
   Acetyl-CoA + Enzyme N6-(dihydrolipoyl)lysine ⇌ CoA + [Dihydrolipoyllysine-residue acetyltransferase] S-acetyldihydrolipoyllysine  (cytoplasm)
   Genes: Cau_ji_chr_2406 or Cau_ji_chr_4367
   Note: Included by getKEGGModelForOrganism (using HMMs)

9. Ethanol:NADP+ oxidoreductase
   NADP+ + Ethanol ⇌ NADPH + H+ + Acetaldehyde  (cytoplasm)
   Genes: Cau_ji_chr_4039
   Note: Included by getKEGGModelForOrganism (using HMMs)

10. Acetaldehyde:NAD+ oxidoreductase
   H2O + NAD+ + Acetaldehyde ⇌ NADH + Acetate + H+  (cytoplasm)
   Genes: Cau_ji_chr_0486 or Cau_ji_chr_0845 or Cau_ji_chr_0846 or Cau_ji_pla_0425
   Note: Included by getKEGGModelForOrganism (using HMMs)

11. Acetate:CoA ligase (AMP-forming)
   ATP + CoA + Acetate ⇌ Diphosphate + AMP + Acetyl-CoA  (cytoplasm)
   Genes: Cau_ji_chr_4143
   Note: Included by getKEGGModelForOrganism (using HMMs)

12. Acetaldehyde:NADP+ oxidoreductase
   H2O + NADP+ + Acetaldehyde ⇌ NADPH + Acetate + H+  (cytoplasm)
   Genes: Cau_ji_chr_0845
   Note: Included by getKEGGModelForOrganism (using HMMs)

13. ethanol:NAD+ oxidoreductase
   NAD+ + Ethanol ⇌ NADH + H+ + Acetaldehyde  (cytoplasm)
   Genes: Cau_ji_chr_3767 or Cau_ji_chr_3990 or Cau_ji_chr_1338
   Note: Included by getKEGGModelForOrganism (using HMMs)

14. ethanol:cytochrome c oxidoreductase
   2 Ferricytochrome c + Ethanol ⇌ 2 H+ + Acetaldehyde + 2 Ferrocytochrome c  (cytoplasm)
   Genes: Cau_ji_chr_3995 or Cau_ji_chr_3968 or Cau_ji_chr_0164
   Note: Included by getKEGGModelForOrganism (using HMMs)

15. alpha-D-Glucose 1-phosphate 1,6-phosphomutase
   D-Glucose 1-phosphate ⇌ alpha-D-Glucose 6-phosphate  (cytoplasm)
   Genes: Cau_ji_pla_0560 or Cau_ji_chr_0009 or Cau_ji_chr_0026
   Note: Included by getKEGGModelForOrganism (using HMMs)

16. alpha-D-Glucose 6-phosphate ketol-isomerase
   alpha-D-Glucose 6-phosphate ⇌ beta-D-Glucose 6-phosphate  (cytoplasm)
   Genes: Cau_ji_chr_4251
   Note: Included by getKEGGModelForOrganism (using HMMs)

17. beta-D-Glucose 6-phosphate ketol-isomerase
   beta-D-Glucose 6-phosphate ⇌ beta-D-Fructose 6-phosphate  (cytoplasm)
   Genes: Cau_ji_chr_4251
   Note: Included by getKEGGModelForOrganism (using HMMs)

18. alpha-D-Glucose 6-phosphate ketol-isomerase
   alpha-D-Glucose 6-phosphate ⇌ beta-D-Fructose 6-phosphate  (cytoplasm)
   Genes: Cau_ji_chr_4251
   Note: Included by getKEGGModelForOrganism (using HMMs)

19. beta-D-Fructose 1,6-bisphosphate 1-phosphohydrolase
   H2O + beta-D-Fructose 1,6-bisphosphate ⇌ Orthophosphate + beta-D-Fructose 6-phosphate  (cytoplasm)
   Genes: Cau_ji_chr_1865 or Cau_ji_chr_1864
   Note: Included by getKEGGModelForOrganism (using HMMs)

20. beta-D-fructose-1,6-bisphosphate D-glyceraldehyde-3-phosphate-lyase (glycerone-phosphate-forming)
   beta-D-Fructose 1,6-bisphosphate ⇌ Glycerone phosphate + D-Glyceraldehyde 3-phosphate  (cytoplasm)
   Genes: Cau_ji_chr_3748
   Note: Included by getKEGGModelForOrganism (using HMMs)

21. D-glyceraldehyde-3-phosphate aldose-ketose-isomerase
   D-Glyceraldehyde 3-phosphate ⇌ Glycerone phosphate  (cytoplasm)
   Genes: Cau_ji_chr_2418 or Cau_ji_chr_2730
   Note: Included by getKEGGModelForOrganism (using HMMs)

22. D-glyceraldehyde 3-phosphate:NADP+ oxidoreductase
   H2O + NADP+ + D-Glyceraldehyde 3-phosphate ⇌ NADPH + H+ + 3-Phospho-D-glycerate  (cytoplasm)
   Genes: Cau_ji_chr_0486 or Cau_ji_chr_0845 or Cau_ji_chr_0846 or Cau_ji_pla_0425
   Note: Included by getKEGGModelForOrganism (using HMMs)

23. ATP:3-phospho-D-glycerate 1-phosphotransferase
   ATP + 3-Phospho-D-glycerate ⇌ ADP + 3-Phospho-D-glyceroyl phosphate  (cytoplasm)
   Genes: Cau_ji_chr_3747
   Note: Included by getKEGGModelForOrganism (using HMMs)

24. D-glyceraldehyde-3-phosphate:NAD+ oxidoreductase (phosphorylating)
   NAD+ + Orthophosphate + D-Glyceraldehyde 3-phosphate ⇌ NADH + H+ + 3-Phospho-D-glyceroyl phosphate  (cytoplasm)
   Genes: Cau_ji_chr_3746
   Note: Included by getKEGGModelForOrganism (using HMMs)

25. D-phosphoglycerate 2,3-phosphomutase
   2-Phospho-D-glycerate ⇌ 3-Phospho-D-glycerate  (cytoplasm)
   Genes: Cau_ji_chr_1617
   Note: Included by getKEGGModelForOrganism (using HMMs)

26. D-glyceraldehyde-3-phosphate:NAD+ oxidoreductase
   H2O + NAD+ + D-Glyceraldehyde 3-phosphate ⇌ NADH + H+ + 3-Phospho-D-glycerate  (cytoplasm)
   Genes: Cau_ji_chr_0845 or Cau_ji_chr_0846 or Cau_ji_pla_0425
   Note: Included by getKEGGModelForOrganism (using HMMs)

27. D-glucose 1-epimerase
   alpha-D-Glucose ⇌ beta-D-Glucose  (cytoplasm)
   Genes: Cau_ji_chr_1147 or Cau_ji_chr_2747
   Note: Included by getKEGGModelForOrganism (using HMMs)

28. protein-N(pi)-phosphohistidine:D-glucose 6-phosphotransferase
   D-Glucose + Protein N(pi)-phospho-L-histidine → Protein histidine + alpha-D-Glucose 6-phosphate  (cytoplasm)
   Genes: Cau_ji_chr_4090 or Cau_ji_chr_4089
   Note: Included by getKEGGModelForOrganism (using HMMs)

29. protein-N(pi)-phosphohistidine:arbutin 6-phosphotransferase
   Protein N(pi)-phospho-L-histidine + Arbutin → Protein histidine + Arbutin 6-phosphate  (cytoplasm)
   Genes: Cau_ji_chr_4090
   Note: Included by getKEGGModelForOrganism (using HMMs)

30. Arbutin 6-phosphate glucohydrolase
   H2O + Arbutin 6-phosphate → Hydroquinone + beta-D-Glucose 6-phosphate  (cytoplasm)
   Genes: Cau_ji_chr_1425
   Note: Included by getKEGGModelForOrganism (using HMMs)

31. Salicin 6-phosphate glucohydrolase
   H2O + Salicin 6-phosphate → beta-D-Glucose 6-phosphate + Salicyl alcohol  (cytoplasm)
   Genes: Cau_ji_chr_1425
   Note: Included by getKEGGModelForOrganism (using HMMs)

32. enzyme N6-(dihydrolipoyl)lysine:NAD+ oxidoreductase
   NAD+ + Enzyme N6-(dihydrolipoyl)lysine ⇌ NADH + H+ + Enzyme N6-(lipoyl)lysine  (cytoplasm)
   Genes: Cau_ji_chr_4363 or Cau_ji_chr_2404
   Note: Included by getKEGGModelForOrganism (using HMMs)

Genes: Cau_ji_chr_1469, Cau_ji_chr_2409, Cau_ji_chr_2408, Cau_ji_chr_1797, Cau_ji_chr_1468, Cau_ji_chr_2560, Cau_ji_chr_3071, Cau_ji_chr_4143, Cau_ji_chr_2411, Cau_ji_chr_4563, Cau_ji_chr_0486, Cau_ji_chr_0845, Cau_ji_chr_0846, Cau_ji_pla_0425, Cau_ji_chr_4039, Cau_ji_chr_3767, Cau_ji_chr_3990, Cau_ji_chr_1338, Cau_ji_pla_0560, Cau_ji_chr_0009, Cau_ji_chr_0026, Cau_ji_chr_2418, Cau_ji_chr_2730, Cau_ji_chr_3746, Cau_ji_chr_3748, Cau_ji_chr_3747, Cau_ji_chr_1617, Cau_ji_chr_1147, Cau_ji_chr_2747, Cau_ji_chr_2406, Cau_ji_chr_4367, Cau_ji_chr_4090, Cau_ji_chr_4089, Cau_ji_chr_4251, Cau_ji_chr_1865, Cau_ji_chr_1864, Cau_ji_chr_1425, Cau_ji_chr_3995, Cau_ji_chr_3968, Cau_ji_chr_0164, Cau_ji_chr_4363, Cau_ji_chr_2404